# One carbon pool by folate - Brucella sp. 09RB8471
KEGG pathway brj00670
Organism: Brucella sp. 09RB8471 (Prokaryotes > Bacteria > Alphaproteobacteria > Brucella)
The steps and any description are KEGG's general ones. This genome's genes are matched to them by orthology.
Class: Metabolism > Metabolism of cofactors and vitamins

[Betaine biosynthesis, choline => betaine (module M00555, complete in this genome)]
(1) Choline => Betaine aldehyde. Choline + Acceptor <=> Betaine aldehyde + Reduced acceptor (R01025, EC 1.1.99.1). Catalysed by choline dehydrogenase: BKD03_08080.
(2) Betaine aldehyde => Betaine. Betaine aldehyde + NAD+ + H2O <=> Betaine + NADH + 2 H+ (R02565, EC 1.2.1.8). Catalysed by betaine-aldehyde dehydrogenase: BKD03_08085. Alternatively: Betaine aldehyde + NADP+ + H2O <=> Betaine + NADPH + 2 H+ (R02566, EC 1.2.1.8). Catalysed by betaine-aldehyde dehydrogenase: BKD03_08085.

[C1-unit interconversion, prokaryotes (module M00140, partly present)]
(1) Tetrahydrofolate <=> 5,10-Methylenetetrahydrofolate. 5,10-Methylenetetrahydrofolate + Glycine + H2O <=> Tetrahydrofolate + L-Serine (R00945, EC 2.1.2.1). Catalysed by glycine hydroxymethyltransferase: glyA (BKD03_07110).
(2) 5,10-Methylenetetrahydrofolate <=> 5,10-Methenyltetrahydrofolate. 5,10-Methylenetetrahydrofolate + NADP+ <=> 5,10-Methenyltetrahydrofolate + NADPH (R01220, EC 1.5.1.5). Catalysed by methylenetetrahydrofolate dehydrogenase (NADP+) / methenyltetrahydrofolate cyclohydrolase: BKD03_04655.
(3) 5,10-Methenyltetrahydrofolate <=> 10-Formyltetrahydrofolate. 5,10-Methenyltetrahydrofolate + H2O <=> 10-Formyltetrahydrofolate + H+ (R01655, EC 3.5.4.9). Catalysed by methylenetetrahydrofolate dehydrogenase (NADP+) / methenyltetrahydrofolate cyclohydrolase: BKD03_04655.
(4) 10-Formyltetrahydrofolate <=> Tetrahydrofolate. Reaction R00943. No gene is listed for this step.

[Methionine degradation (module M00035, partly present)]
(1) L-Methionine => S-Adenosyl-L-methionine. Orthophosphate + Diphosphate + S-Adenosyl-L-methionine <=> ATP + L-Methionine + H2O (R00177, EC 2.5.1.6). Catalysed by S-adenosylmethionine synthetase: BKD03_11000.
(2) S-Adenosyl-L-methionine => S-Adenosyl-L-homocysteine. S-Adenosyl-L-methionine + DNA cytosine <=> S-Adenosyl-L-homocysteine + 5-Methylcytosine in DNA (R04858, EC 2.1.1.37). Catalysed by DNA (cytosine-5)-methyltransferase 1: BKD03_14475, BKD03_14515.
(3) S-Adenosyl-L-homocysteine => L-Homocysteine. S-Adenosyl-L-homocysteine + H2O <=> Adenosine + L-Homocysteine (R00192, EC 3.13.2.1). Catalysed by adenosylhomocysteinase: BKD03_11300.
(4) L-Serine + L-Homocysteine => L-Cystathionine. Reaction R01290. No gene is listed for this step.

[Further reactions]
5-Methyltetrahydrofolate <=> Tetrahydrofolate. 5-Methyltetrahydrofolate + L-Homocysteine <=> Tetrahydrofolate + L-Methionine (R00946, EC 2.1.1.13). Catalysed by 5-methyltetrahydrofolate--homocysteine methyltransferase: BKD03_09895.
Tetrahydrofolate <=> 5,10-Methylenetetrahydrofolate. [Protein]-S8-aminomethyldihydrolipoyllysine + Tetrahydrofolate <=> Dihydrolipoylprotein + 5,10-Methylenetetrahydrofolate + Ammonia (R04125, EC 2.1.2.10). Catalysed by glycine cleavage system T protein (aminomethyltransferase): BKD03_04390.
5,10-Methylenetetrahydrofolate <=> Dihydrofolate. dUMP + 5,10-Methylenetetrahydrofolate <=> Dihydrofolate + dTMP (R02101, EC 2.1.1.45). Catalysed by thymidylate synthase: BKD03_14950.
Dihydrofolate <=> Tetrahydrofolate. Tetrahydrofolate + NAD+ <=> Dihydrofolate + NADH + H+ (R00936, EC 1.5.1.3). Catalysed by dihydrofolate reductase: BKD03_14955.
Dihydrofolate <=> Tetrahydrofolate. Tetrahydrofolate + NADP+ <=> Dihydrofolate + NADPH + H+ (R00939, EC 1.5.1.3). Catalysed by dihydrofolate reductase: BKD03_14955.
5,10-Methylenetetrahydrofolate => 5-Methyltetrahydrofolate. 5-Methyltetrahydrofolate + NAD+ <=> 5,10-Methylenetetrahydrofolate + NADH + H+ (R07168, EC 1.5.1.54). Catalysed by methylenetetrahydrofolate reductase (NADH): BKD03_14670.
5,10-Methenyltetrahydrofolate => Folinic acid. Folinic acid <=> 5,10-Methenyltetrahydrofolate + H2O (R02300, EC 2.1.2.10). Catalysed by glycine cleavage system T protein (aminomethyltransferase): BKD03_04390.
Folinic acid => 5,10-Methenyltetrahydrofolate. ATP + Folinic acid + H+ <=> ADP + Orthophosphate + 5,10-Methenyltetrahydrofolate (R02301, EC 6.3.3.2). Catalysed by 5-formyltetrahydrofolate cyclo-ligase: BKD03_13215.
5,10-Methenyltetrahydrofolate => Tetrahydrofolate. 5'-Phosphoribosylglycinamide + 5,10-Methenyltetrahydrofolate + H2O <=> 5'-Phosphoribosyl-N-formylglycinamide + Tetrahydrofolate (R04326, EC 2.1.2.2). Catalysed by phosphoribosylglycinamide formyltransferase 1: BKD03_07335.
10-Formyltetrahydrofolate => Tetrahydrofolate. 10-Formyltetrahydrofolate + H2O <=> Formate + Tetrahydrofolate (R00944, EC 3.5.1.10). Catalysed by formyltetrahydrofolate deformylase: BKD03_02020.
10-Formyltetrahydrofolate <=> Tetrahydrofolate. 10-Formyltetrahydrofolate + 5'-Phosphoribosylglycinamide <=> Tetrahydrofolate + 5'-Phosphoribosyl-N-formylglycinamide (R04325, EC 2.1.2.2). Catalysed by phosphoribosylglycinamide formyltransferase 1: BKD03_07335.
10-Formyltetrahydrofolate <=> Tetrahydrofolate. 10-Formyltetrahydrofolate + 1-(5'-Phosphoribosyl)-5-amino-4-imidazolecarboxamide <=> Tetrahydrofolate + 1-(5'-Phosphoribosyl)-5-formamido-4-imidazolecarboxamide (R04560, EC 2.1.2.3). Catalysed by phosphoribosylaminoimidazolecarboxamide formyltransferase / IMP cyclohydrolase: BKD03_12770.
Folate => Tetrahydrofolate. Tetrahydrofolate + 2 NAD+ <=> Folate + 2 NADH + 2 H+ (R00937, EC 1.5.1.3). Catalysed by dihydrofolate reductase: BKD03_14955.
Folate => Tetrahydrofolate. Tetrahydrofolate + 2 NADP+ <=> Folate + 2 NADPH + 2 H+ (R00940, EC 1.5.1.3). Catalysed by dihydrofolate reductase: BKD03_14955.
Folate <=> Dihydrofolate. Dihydrofolate + NAD+ <=> Folate + NADH + H+ (R02235, EC 1.5.1.3). Catalysed by dihydrofolate reductase: BKD03_14955.
Folate <=> Dihydrofolate. Dihydrofolate + NADP+ <=> Folate + NADPH + H+ (R02236, EC 1.5.1.3). Catalysed by dihydrofolate reductase: BKD03_14955.

[Other genes on the map]
BKD03_04380: glycine dehydrogenase (aminomethyl-transferring) [K00281; EC 1.4.4.2]
BKD03_03875: dihydrolipoyl dehydrogenase [K00382; EC 1.8.1.4]
BKD03_06270: dihydrolipoyl dehydrogenase [K00382; EC 1.8.1.4]
BKD03_12250: dihydrolipoyl dehydrogenase [K00382; EC 1.8.1.4]
BKD03_04385: glycine cleavage system protein H [K02437]

[Modules complete in this genome]
Betaine biosynthesis, choline => betaine (M00555)
Glycine cleavage system (M00621)
